Soybean_GSMM (LucianaMartins26/DielModels): glutathione biosynthesis
Organism: an organism or community that the file does not name
3 reactions and 8 genes.
The model file names no subsystems; reactions are grouped by the subsystem or pathway that their identifiers have in BiGG, VMH, KEGG or MetaCyc, so a group may be only a fragment of its pathway.

1. gamma-L-Glutamyl-L-cysteine:glycine ligase (ADP-forming) (GLUTATHIONE-SYN-RXN_c)
   ATP + Glycine + gamma-Glutamylcysteine => ADP + GSH + H+ + phosphate  (cytosol)
   Genes: GN7V-61335 or GN7V-57965 or GN7V-41154 or GN7V-59554

2. L-Glutamate:L-cysteine gamma-ligase (ADP-forming) (GLUTCYSLIG-RXN_p)
   ATP + L-Cysteine + L-glutamate => ADP + gamma-Glutamylcysteine + H+ + phosphate  (compartment p)
   Genes: GN7V-42793 or GN7V-51445 or GN7V-54360 or GN7V-59722

3. gamma-L-Glutamyl-L-cysteine:glycine ligase (ADP-forming) (GLUTATHIONE-SYN-RXN_p)
   ATP + Glycine + gamma-Glutamylcysteine => ADP + glutathione + H+ + phosphate  (compartment p)
   Genes: GN7V-61335 or GN7V-57965 or GN7V-41154 or GN7V-59554

Genes: GN7V-61335, GN7V-57965, GN7V-41154, GN7V-59554, GN7V-42793, GN7V-51445, GN7V-54360, GN7V-59722